L-proline biosynthesis I in an organism or community that the file does not name
Subsystem of bin_197 (David-Lee86/min-com-choc), a genome-scale metabolic model of an organism or community that the file does not name. It holds 4 reactions and 3 genes.

1. L-glutamate 5-semialdehyde dehydratase (spontaneous)
   H+ + H2O + (S)-1-pyrroline-5-carboxylate <=> L-glutamate-5-semialdehyde  (cytosol)

2. ATP:L-glutamate 5-phosphotransferase
   L-glutamate + ATP => γ-L-glutamyl 5-phosphate + ADP  (cytosol)
   Genes: bin_197_contig2_500886_501692_-

3. L-Glutamate-5-semialdehyde:NADP+ 5-oxidoreductase (phosphorylationg)
   γ-L-glutamyl 5-phosphate + NADPH + H+ => L-glutamate-5-semialdehyde + phosphate + NADP+  (cytosol)
   Genes: (bin_197_contig2_499629_500867_-) or (bin_197_contig2_500886_501692_-)

4. L-Proline:NAD+ 5-oxidoreductase
   (S)-1-pyrroline-5-carboxylate + NAD(P)H + 2 H+ => L-proline + NAD(P)+  (cytosol)
   Genes: bin_197_contig5_27905_28696_+